tRNA charging in an organism or community that the file does not name
Subsystem of ModelinRefCondition_34hpp_c (bgoli/cbmpy-dev), a genome-scale metabolic model of an organism or community that the file does not name. It holds 19 reactions.
The model file names no subsystems; reactions are grouped by the subsystem or pathway that their identifiers have in BiGG, VMH, KEGG or MetaCyc, so a group may be only a fragment of its pathway.

reaction | equation | compartment | EC | gene rule | PMID
SERTRS: Seryl-tRNA synthetase | ATP + L-Serine + tRNA(Ser) → Diphosphate + AMP + L-Seryl-tRNA(Ser) | cytosol | 6.1.1.11 | - | -
THRTRS: Threonyl-tRNA synthetase | ATP + L-Threonine + tRNA(Thr) → Diphosphate + AMP + L-Threonyl-tRNA(Thr) | cytosol | 6.1.1.3 | - | -
PROTRS: Prolyl-tRNA synthetase | ATP + L-Proline + tRNA(Pro) → Diphosphate + AMP + L-Prolyl-tRNA(Pro) | cytosol | 6.1.1.15 | - | -
TRPTRS: Tryptophanyl-tRNA synthetase | ATP + L-Tryptophan + tRNA(Trp) → Diphosphate + AMP + L-Tryptophanyl-tRNA(Trp) | cytosol | 6.1.1.2 | - | -
ASPTRS: Aspartyl-tRNA synthetase | ATP + L-Aspartate + tRNA(Asp) → Diphosphate + AMP + L-Aspartyl-tRNA(Asp) | cytosol | 6.1.1.12, 6.1.1.23 | - | -
ALATRS: Alanyl-tRNA synthetase | ATP + L-Alanine + tRNA(Ala) → Diphosphate + AMP + L-Alanyl-tRNA(Ala) | cytosol | 6.1.1.7 | - | -
ASNTRS: Asparaginyl-tRNA synthetase | ATP + L-Asparagine + tRNA(Asn) → Diphosphate + AMP + L-Asparaginyl-tRNA(Asn) | cytosol | 6.1.1.22 | - | -
ARGTRS: Arginyl-tRNA synthetase | ATP + L-Arginine + tRNA(Arg) → Diphosphate + AMP + L-Arginyl-tRNA(Arg) | cytosol | 6.1.1.19 | - | -
LYSTRS: Lysyl-tRNA synthetase | ATP + L-Lysine + tRNA(Lys) → Diphosphate + AMP + L-Lysine-tRNA (Lys) | cytosol | 6.1.1.6 | - | -
ILETRS: Isoleucyl-tRNA synthetase | ATP + L-Isoleucine + tRNA(Ile) → Diphosphate + AMP + L-Isoleucyl-tRNA(Ile) | cytosol | 6.1.1.5 | - | -
LEUTRS: Leucyl-tRNA synthetase | ATP + L-Leucine + tRNA(Leu) → Diphosphate + AMP + L-Leucyl-tRNA(Leu) | cytosol | 6.1.1.4 | - | -
GLYTRS: Glycyl-tRNA synthetase | ATP + Glycine + tRNA(Gly) → Diphosphate + AMP + Glycyl-tRNA(Gly) | cytosol | 6.1.1.14 | - | -
HISTRS: Histidyl-tRNA synthetase | ATP + L-Histidine + tRNA(His) → Diphosphate + AMP + L-Histidyl-tRNA(His) | cytosol | 6.1.1.21 | - | -
CYSTRS: Cysteinyl-tRNA synthetase | ATP + L-Cysteine + tRNA(Cys) → Diphosphate + AMP + L-Cysteinyl-tRNA(Cys) | cytosol | 6.1.1.15, 6.1.1.16 | - | -
METTRS: Methionyl-tRNA synthetase | ATP + L-Methionine + tRNA(Met) → Diphosphate + AMP + L-Methionyl-tRNA (Met) | cytosol | 6.1.1.10 | - | -
FMETTRS: Methionyl-tRNA formyltransferase | 10-Formyltetrahydrofolate + L-Methionyl-tRNA (Met) → H+ + 5,6,7,8-Tetrahydrofolate + N-Formylmethionyl-tRNA | cytosol | 2.1.2.9 | - | -
TYRTRS: tyrosyl-tRNA synthetase | ATP + L-Tyrosine + tRNA(Tyr) → Diphosphate + AMP + L-Tyrosyl-tRNA(Tyr) | cytosol | 6.1.1.1 | - | -
VALTRS: Valyl-tRNA synthetase | ATP + L-Valine + tRNA(Val) → Diphosphate + AMP + L-Valyl-tRNA(Val) | cytosol | 6.1.1.9 | - | -
PHETRS: Phenylalanyl-tRNA synthetase | ATP + L-Phenylalanine + tRNA(Phe) ⇌ Diphosphate + AMP + L-Phenylalanyl-tRNA(Phe) | cytosol | 6.1.1.20 | - | -